One subsystem of 1316409.3 (emmamglass/PATHGENN), a genome-scale metabolic model of Streptococcus sp. HSISB1: 9 reactions and 8 genes.
The model file names no subsystems; reactions are grouped by the subsystem or pathway that their identifiers have in BiGG, VMH, KEGG or MetaCyc, so a group may be only a fragment of its pathway.
Identifiers like sif:Sinf_0212 are KEGG genes, often of other species, which seem to stand in for this genome's matching genes.

1. CTP:phosphatidate cytidyltransferase, EC 2.7.7.41
   CTP + 1,2-diacyl-sn-glycerol 3-phosphate <=> PPi + CDP-diacylglycerol  (cytosol)
   Genes: sif:Sinf_0212

2. CDPdiacylglycerol:sn-glycerol-3-phosphate 3-phosphatidyltransferase, EC 2.7.8.5
   CDP-diacylglycerol + Glycerol-3-phosphate <=> Phosphatidylglycerophosphate + CMP + H+  (cytosol)
   Genes: slu:KE3_2030

3. Phsophatidyl-L-serine carboxy-lyase, EC 4.1.1.65
   ps_BS + H+ <=> Phosphatidylethanolamine + CO2  (cytosol)
   Genes: lbj:LBJ_1632 or lbl:LBL_1850

4. cardiolipin synthase, EC 2.7.8.-
   2 Phosphatidylglycerol <=> Cardiolipin + Glycerol  (cytosol)
   Genes: slu:KE3_1040 or anr:Ana3638_18280

5. Glycerophosphodiester phosphodiesterase (Glycerophosphoethanolamine), EC 3.1.4.2, 3.1.4.46
   Glycerophosphoethanolamine + H2O => Aminoethanol + H+ + Glycerol-3-phosphate  (cytosol)
   Genes: slu:KE3_1731

6. 1.1.1.8-RXN, EC 1.1.1.94
   Glycerol-3-phosphate + NAD <=> Glycerone-phosphate + NADH + H+  (cytosol)
   Genes: sif:Sinf_1834

7. Glycerol-3-Phosphate Dehydrogenase (Nad(P)+)-(Nadp), EC 1.1.1.94
   NADP + Glycerol-3-phosphate <=> NADPH + H+ + Glycerone-phosphate  (cytosol)
   Genes: sif:Sinf_1834

8. CTP:sn-glycerol-3-phosphate cytidylyltransferase, EC 2.7.7.39
   CTP + Glycerol-3-phosphate => PPi + CDPglycerol  (cytosol)

9. Sn-Glycero-3-Phosphocholine Glycerophosphohydrolase, EC 3.1.4.2, 3.1.4.46
   Glycerophosphocholine + H2O => Choline + H+ + Glycerol-3-phosphate  (cytosol)
   Genes: slu:KE3_1731

Genes: sif:Sinf_1834, slu:KE3_2030, sif:Sinf_0212, lbj:LBJ_1632, lbl:LBL_1850, slu:KE3_1040, anr:Ana3638_18280, slu:KE3_1731

Subsystem: Glycerophospholipid metabolism